A KEGG organism pathway
Organism: Enterobacteriaceae bacterium ENNIH2 (Prokaryotes > Bacteria > Enterobacteria > unclassified Enterobacteriaceae)
Derived from the reference map by orthology, which does not show that the pathway is active here.
Only part of this genome's gene assignments is listed here.

Reactions:
- trans-3-Chloro-2-propene-1-ol => trans-3-Chloroallyl aldehyde. trans-3-Chloro-2-propene-1-ol + NAD+ <=> trans-3-Chloroallyl aldehyde + NADH + H+ (R05233, EC 1.1.1.1). Catalysed by S-(hydroxymethyl)glutathione dehydrogenase / alcohol dehydrogenase: C2U52_23650; acetaldehyde dehydrogenase / alcohol dehydrogenase: C2U52_24165; alcohol dehydrogenase: C2U52_24615.
- cis-3-Chloro-2-propene-1-ol => cis-3-Chloroallyl aldehyde. cis-3-Chloro-2-propene-1-ol + NAD+ <=> cis-3-Chloroallyl aldehyde + NADH + H+ (R05234, EC 1.1.1.1). Catalysed by S-(hydroxymethyl)glutathione dehydrogenase / alcohol dehydrogenase: C2U52_23650; acetaldehyde dehydrogenase / alcohol dehydrogenase: C2U52_24165; alcohol dehydrogenase: C2U52_24615.
- Acetylene => Ethylene. Acetylene + Reduced ferredoxin + 2 H+ + ATP + H2O <=> Ethylene + Oxidized ferredoxin + ADP + Orthophosphate (R05496, EC 1.18.6.1). Catalysed by nitrogenase molybdenum-iron protein alpha chain: nifD (C2U52_22730); nitrogenase iron protein NifH: nifH (C2U52_22735); nitrogenase molybdenum-iron protein beta chain: nifK (C2U52_22725).

This pathway is Chloroalkane and chloroalkene degradation - Enterobacteriaceae bacterium ENNIH2.
KEGG pathway ebc00625
Class: Metabolism > Xenobiotics biodegradation and metabolism
